# One carbon pool by folate - Wolbachia endosymbiont of Spodoptera picta
KEGG pathway wes00670
Organism: Wolbachia endosymbiont of Spodoptera picta (Prokaryotes > Bacteria > Alphaproteobacteria > Wolbachia)
The steps and any description are KEGG's general ones. This genome's genes are matched to them by orthology.
Class: Metabolism > Metabolism of cofactors and vitamins

C1-unit interconversion, prokaryotes (module M00140, partly present):
1) Tetrahydrofolate <=> 5,10-Methylenetetrahydrofolate. 5,10-Methylenetetrahydrofolate + Glycine + H2O <=> Tetrahydrofolate + L-Serine (R00945, EC 2.1.2.1). Catalysed by glycine hydroxymethyltransferase: JKF54_03520.
2) 5,10-Methylenetetrahydrofolate <=> 5,10-Methenyltetrahydrofolate. 5,10-Methylenetetrahydrofolate + NADP+ <=> 5,10-Methenyltetrahydrofolate + NADPH (R01220, EC 1.5.1.5). Catalysed by methylenetetrahydrofolate dehydrogenase (NADP+) / methenyltetrahydrofolate cyclohydrolase: folD (JKF54_03040).
3) 5,10-Methenyltetrahydrofolate <=> 10-Formyltetrahydrofolate. 5,10-Methenyltetrahydrofolate + H2O <=> 10-Formyltetrahydrofolate + H+ (R01655, EC 3.5.4.9). Catalysed by methylenetetrahydrofolate dehydrogenase (NADP+) / methenyltetrahydrofolate cyclohydrolase: folD.
4) 10-Formyltetrahydrofolate <=> Tetrahydrofolate. Reaction R00943. No gene is listed for this step.

Further reactions:
* Dihydrofolate <=> Tetrahydrofolate. Tetrahydrofolate + NAD+ <=> Dihydrofolate + NADH + H+ (R00936, EC 1.5.1.3). Catalysed by dihydrofolate reductase: JKF54_02800.
* Dihydrofolate <=> Tetrahydrofolate. Tetrahydrofolate + NADP+ <=> Dihydrofolate + NADPH + H+ (R00939, EC 1.5.1.3). Catalysed by dihydrofolate reductase: JKF54_02800.
* 5,10-Methylenetetrahydrofolate <=> Tetrahydrofolate. 5,10-Methylenetetrahydrofolate + dUMP + NADPH + H+ <=> Tetrahydrofolate + dTMP + NADP+ (R06613, EC 2.1.1.148). Catalysed by thymidylate synthase (FAD): JKF54_03130.
* 5,10-Methenyltetrahydrofolate => Tetrahydrofolate. 5'-Phosphoribosylglycinamide + 5,10-Methenyltetrahydrofolate + H2O <=> 5'-Phosphoribosyl-N-formylglycinamide + Tetrahydrofolate (R04326, EC 2.1.2.2). Catalysed by phosphoribosylglycinamide formyltransferase 1: JKF54_01825.
* 10-Formyltetrahydrofolate => Tetrahydrofolate. L-Methionyl-tRNA + 10-Formyltetrahydrofolate <=> Tetrahydrofolate + N-Formylmethionyl-tRNA (R03940, EC 2.1.2.9). Catalysed by methionyl-tRNA formyltransferase: JKF54_01970.
* 10-Formyltetrahydrofolate <=> Tetrahydrofolate. 10-Formyltetrahydrofolate + 5'-Phosphoribosylglycinamide <=> Tetrahydrofolate + 5'-Phosphoribosyl-N-formylglycinamide (R04325, EC 2.1.2.2). Catalysed by phosphoribosylglycinamide formyltransferase 1: JKF54_01825.
* 10-Formyltetrahydrofolate <=> Tetrahydrofolate. 10-Formyltetrahydrofolate + 1-(5'-Phosphoribosyl)-5-amino-4-imidazolecarboxamide <=> Tetrahydrofolate + 1-(5'-Phosphoribosyl)-5-formamido-4-imidazolecarboxamide (R04560, EC 2.1.2.3). Catalysed by phosphoribosylaminoimidazolecarboxamide formyltransferase / IMP cyclohydrolase: purH (JKF54_01960).
* Folate => Tetrahydrofolate. Tetrahydrofolate + 2 NAD+ <=> Folate + 2 NADH + 2 H+ (R00937, EC 1.5.1.3). Catalysed by dihydrofolate reductase: JKF54_02800.
* Folate => Tetrahydrofolate. Tetrahydrofolate + 2 NADP+ <=> Folate + 2 NADPH + 2 H+ (R00940, EC 1.5.1.3). Catalysed by dihydrofolate reductase: JKF54_02800.
* Folate <=> Dihydrofolate. Dihydrofolate + NAD+ <=> Folate + NADH + H+ (R02235, EC 1.5.1.3). Catalysed by dihydrofolate reductase: JKF54_02800.
* Folate <=> Dihydrofolate. Dihydrofolate + NADP+ <=> Folate + NADPH + H+ (R02236, EC 1.5.1.3). Catalysed by dihydrofolate reductase: JKF54_02800.
